Fructose and mannose metabolism in Streptococcus agalactiae str Gottschalk 1002A
Subsystem of AGORA2 Streptococcus agalactiae str Gottschalk 1002A, a genome-scale metabolic model of Streptococcus agalactiae str Gottschalk 1002A, version 2.01. It holds 16 reactions and 25 genes.

- ATP + Erythritol <=> ADP + D-Erythritol 4-phosphate in the cytosol. ATP:erythritol 4-phosphotransferase, encoded by glpK or SAG0192_RS118300.
- beta-D-fructofuranose 2,6-bisphosphate(4-) + Water => D-Fructose 6-phosphate + hydrogenphosphate in the cytosol. Fructose-2, 6-Bisphosphate 2-Phosphatase (EC 3.1.3.46), encoded by SAG0192_RS112705.
- ADP + D-Fructose 6-phosphate <=> AMP + D-Fructose 1,6-bisphosphate + proton in the cytosol. ADP:D-fructose-6-phosphate 1-phosphotransferase, encoded by WP_000065860.1 or SAG0192_RS119930.
- D-Fructose 6-phosphate + ITP(3-) <=> D-Fructose 1,6-bisphosphate + proton + IDP(3-) in the cytosol. ITP:D-fructose-6-phosphate 1-phosphotransferase, encoded by SAG0192_RS112620.
- D-Fructose 6-phosphate + hydrogenphosphate => Acetyl phosphate + D-Erythrose 4-phosphate + Water in the cytosol. D-Fructose-6-phosphate D-erythrose-4-phosphate-lyase (EC 4.1.2.22), encoded by SAG0192_RS112485.
- D-Mannose 6-phosphate <=> D-Fructose 6-phosphate in the cytosol. Mannose-6-Phosphate Isomerase (EC 5.3.1.8), encoded by SAG0192_RS111785 or SAG0192_RS111955 or WP_001294263.1.
- D-Fructose 6-phosphate + UTP => D-Fructose 1,6-bisphosphate + proton + UDP in the cytosol. UTP:D-Fructose-6-Phosphate 1-Phosphotransferase, encoded by SAG0192_RS112620.
- ATP + L-fucose => ADP + L-Fucose 1-phosphate + proton in the cytosol. Fucokinase (EC 2.7.1.52), encoded by WP_000640758.1 or SAG0192_RS120660.
- L-Rhamnulose 1-phosphate <=> Dihydroxyacetone phosphate + (S)-lactaldehyde in the cytosol. Rhamnulose-1-phosphate aldolase (EC 4.1.2.19), encoded by SAG0192_RS112485.
- D-Fructose 1-phosphate <=> Dihydroxyacetone phosphate + D-Glyceraldehyde in the cytosol. D-Fructose 1-Phosphate D-Glyceraldehyde-3-Phosphate-Lyase (EC 4.1.2.13), encoded by SAG0192_RS119970.
- ATP + D-Glyceraldehyde => ADP + Glyceraldehyde 3-phosphate + proton in the cytosol. Triokinase (EC 2.7.1.28), encoded by WP_000869898.1 or SAG0192_RS115470 or SAG0192_RS114375 or SAG0192_RS0110725 or SAG0192_RS117170.
- Water + Nicotinamide adenine dinucleotide + Salicylaldehyde <=> 2 proton + Nicotinamide adenine dinucleotide - reduced + Salicylic acid, o-Hydroxybenzoic acid in the cytosol. salicylaldehyde:NAD+ oxidoreductase, encoded by SAG0192_RS115565 or WP_000542452.1.
- D-glucose <=> D-Fructose in the cytosol. xylose isomerase (EC 5.3.1.5), encoded by SAG0192_RS116740 or QOR44_RS02235.
- ATP + D-Fructose => ADP + D-Fructose 6-phosphate + proton in the cytosol. Hexokinase (D-Fructose:ATP) (EC 2.7.1.1, 2.7.1.4), encoded by SAG0192_RS111960 or WP_000164268.1.
- ATP + D-Fructose => ADP + D-Fructose 1-phosphate + proton in the cytosol. Ketohexokinase (EC 2.7.1.3), encoded by SAG0192_RS114985.
- D-Tagatose 6-phosphate + UTP <=> proton + D-Tagatose 1,6-biphosphate + UDP in the cytosol. UTP:D-Tagatose 6-phosphate 1-phosphotransferase, encoded by SAG0192_RS112620.

Genes: WP_000065860.1, SAG0192_RS119930, glpK, SAG0192_RS118300, SAG0192_RS112485, SAG0192_RS119970, SAG0192_RS112705, WP_000640758.1, SAG0192_RS120660, SAG0192_RS111960, WP_000164268.1, SAG0192_RS112620, SAG0192_RS114985, SAG0192_RS111785, SAG0192_RS111955, WP_001294263.1, SAG0192_RS115565, WP_000542452.1, WP_000869898.1, SAG0192_RS115470, SAG0192_RS114375, SAG0192_RS0110725, SAG0192_RS117170, SAG0192_RS116740, QOR44_RS02235